Vitamin B12 metabolism in Streptococcus agalactiae BSU454
Subsystem of AGORA2 Streptococcus agalactiae BSU454, a genome-scale metabolic model of Streptococcus agalactiae BSU454, version 2.01. It holds 10 reactions.

1. Cobinamide adenyltransferase, EC 2.5.1.17
   ATP + Cobinamide + H+ <-> Adenosyl cobinamide + triphosphate(5-)  (cytosol)

2. Adenosyl cobinamide kinase, EC 2.7.1.156
   Adenosyl cobinamide + ATP -> Adenosyl cobinamide phosphate + ADP + H+  (cytosol)

3. Adenosyl cobinamide phosphate guanyltransferase, EC 2.7.1.156
   Adenosyl cobinamide phosphate + GTP + H+ -> Adenosine-GDP-cobinamide + Diphosphate  (cytosol)

4. Adenosylcobalamin 5-phosphate synthase, EC 3.1.3.73
   Adenosine-GDP-cobinamide + N1-(alpha-D-ribosyl)-5,6-dimethylbenzimidazole -> Adenosylcobalamin + GMP + H+  (cytosol)

5. Oxygen Independent coproporphyrinogen-III oxidase, EC 1.3.99.22
   2 S-Adenosyl-L-methionine + Coproporphyrinogen III -> 2 CO2 + 2 5-Deoxyadenosine + 2 L-methionine + Protoporphyrinogen IX  (cytosol)

6. protoporphyrinogen oxidase (anaerobic), EC 1.3.3.4
   3 Fumarate + Protoporphyrinogen IX -> Protoporphyrin + 3 Succinate  (cytosol)

7. alpha-ribazole 5-phosphate phosphatase, EC 3.1.3.-
   N1-(5-Phospho-alpha-D-ribosyl)-5,6-dimethylbenzimidazole + H2O -> phosphate + N1-(alpha-D-ribosyl)-5,6-dimethylbenzimidazole  (cytosol)

8. uroporphyrinogen methyltransferase, EC 2.1.1.107
   2 S-Adenosyl-L-methionine + Uroporphyrinogen III -> 2 S-Adenosyl-L-homocysteine + dihydrosirohydrochlorin + H+  (cytosol)

9. sirohydrochlorin dehydrogenase (NAD), EC 1.3.1.76, 2.1.1.107
   dihydrosirohydrochlorin + NAD+ -> H+ + NADH + sirohydrochlorin  (cytosol)

10. sirohydrochlorin ferrochelatase, EC 2.1.1.107, 1.3.1.76, 4.99.1.4
   Fe2+ + sirohydrochlorin -> 3 H+ + Siroheme  (cytosol)